Reactions with no subsystem in an organism or community that the file does not name (part 1 of 2)
Subsystem of bin6_SPAdes_re-assembly_contigs.fa_assembly.RAST.mdl (vicru93/Community-scale-metabolic-modelling-in-AD), a genome-scale metabolic model of an organism or community that the file does not name. It holds 107 reactions and 238 genes.

reaction | equation | compartment | EC | gene rule | PMID
rxn05250_c0: FACOAL160(ISO) | ATP + CoA + fa6 -> PPi + AMP + fa6coa | cytosol | 6.2.1.3 | bin6_SPAdes_re-assembly_contigs.fa_assembly.RAST.CDS.811_mRNA and bin6_SPAdes_re-assembly_contigs.fa_assembly.RAST.CDS.1731_mRNA and bin6_SPAdes_re-assembly_contigs.fa_assembly.RAST.CDS.1650 and bin6_SPAdes_re-assembly_contigs.fa_assembly.RAST.CDS.1650_mRNA and bin6_SPAdes_re-assembly_contigs.fa_assembly.RAST.CDS.1731 and bin6_SPAdes_re-assembly_contigs.fa_assembly.RAST.CDS.811 | -
rxn10219_c0: isohexadecanoyl-1-acylglycerol-3-phosphate O-acyltransferase | fa6coa + 1-isohexadecanoyl-sn-glycerol 3-phosphate -> CoA + H+ + 1,2-diisohexadecanoyl-sn-glycerol 3-phosphate | cytosol | 2.3.1.51 | bin6_SPAdes_re-assembly_contigs.fa_assembly.RAST.CDS.1979 | -
rxn10225_c0: isohexadecanoyl-phosphatidate cytidylyltransferase | CTP + 1,2-diisohexadecanoyl-sn-glycerol 3-phosphate -> PPi + H+ + CDP-1,2-diisohexadecanoylglycerol | cytosol | 2.7.7.41 | bin6_SPAdes_re-assembly_contigs.fa_assembly.RAST.CDS.2431 and bin6_SPAdes_re-assembly_contigs.fa_assembly.RAST.CDS.2431_mRNA | -
rxn10264_c0: isohexadecanoyl-CDPdiacylglycerol:sn-glycerol-3-phosphate 3-phosphatidyltransferase | Glycerol-3-phosphate + CDP-1,2-diisohexadecanoylglycerol <-> CMP + Diisohexadecanoylphosphatidylglycerophosphate | cytosol | 2.7.8.5 | bin6_SPAdes_re-assembly_contigs.fa_assembly.RAST.CDS.1015 and bin6_SPAdes_re-assembly_contigs.fa_assembly.RAST.CDS.1015_mRNA | -
rxn05457_c0: [Acyl-carrier-protein] acetyltransferase | CoA + Myristoyl-ACP <-> Myristoyl-CoA + ACP | cytosol | - | bin6_SPAdes_re-assembly_contigs.fa_assembly.RAST.CDS.1031_mRNA and bin6_SPAdes_re-assembly_contigs.fa_assembly.RAST.CDS.1031 | -
rxn10212_c0: myristoyl-1-acylglycerol-3-phosphate O-acyltransferase | H+ + Myristoyl-CoA + 1-tetradecanoyl-sn-glycerol 3-phosphate -> CoA + 1,2-ditetradecanoyl-sn-glycerol 3-phosphate | cytosol | 2.3.1.51 | bin6_SPAdes_re-assembly_contigs.fa_assembly.RAST.CDS.1979 | -
bio1_biomass: GramNegativeBiomass | 0.0121667 DNA + 0.544167 Protein + 0.191167 mRNA + 0.00160004 CoA + 0.00160004 ACP + 0.00160004 NAD + 0.00160004 NADP + 0.00160004 K+ + 0.00160004 Mg + 0.00160004 fe3 + 0.00160004 Ca2+ + 0.00160004 Cl- + 0.00160004 Co2+ + 0.00160004 Cu2+ + 0.00160004 FAD + 0.00160004 Fe2+ + 0.00160004 Mn2+ + 0.00160004 Sulfate + 0.00160004 Zn2+ + 0.00160004 Pyridoxal phosphate + 0.00160004 Riboflavin + 0.00160004 S-Adenosyl-L-methionine + 0.00160004 10-Formyltetrahydrofolate + 0.00160004 Tetrahydrofolate + 0.00160004 5-Methyltetrahydrofolate + 0.00160004 GSH + 0.00160004 Heme + 0.00160004 Siroheme + 0.00160004 Spermidine + 0.00160004 Putrescine + 0.00160004 TPP + 0.00160004 Ubiquinone-8 + 0.00160004 2-Demethylmenaquinone 8 + 0.00160004 Menaquinone 8 + 0.00160004 Calomide + 0.0248035 Stearoylcardiolipin (B. subtilis) + 0.0248035 Phosphatidylglycerol dioctadecanoyl + 0.0248035 phosphatidylethanolamine dioctadecanoyl + 0.0320793 Lauroyl-KDO2-lipid IV(A) + 0.0320793 Bactoprenyl diphosphate + 0.0320793 Peptidoglycan polymer (n subunits) + 40 ATP + 40 H2O -> 0.00160004 apo-ACP + 39.9984 Phosphate + 0.00160004 Dimethylbenzimidazole + 0.00160004 Cobinamide + 0.0320793 Peptidoglycan polymer (n-1 subunits) + 40 ADP + 40 H+ + Biomass | cytosol | - | - | -
rxn10195_c0: Teichoic acid (glucose substituted) export | Prenol-45n teichoic acid-glucose substituted + Peptidoglycan polymer (n-1 subunits) <-> H+ + Undecaprenylphosphate + glycerol teichoic acid (n=45), linked, glucose substituted | cytosol | 3.6.3.40 | bin6_SPAdes_re-assembly_contigs.fa_assembly.RAST.CDS.1789_mRNA and bin6_SPAdes_re-assembly_contigs.fa_assembly.RAST.CDS.1789 | -
rxn10194_c0: Teichoic acid (unsubstituted) export | Prenol-45n teichoic acid + Peptidoglycan polymer (n-1 subunits) <-> H+ + Undecaprenylphosphate + glycerol teichoic acid (n=45), linked, unsubstituted | cytosol | 3.6.3.40 | bin6_SPAdes_re-assembly_contigs.fa_assembly.RAST.CDS.1789_mRNA and bin6_SPAdes_re-assembly_contigs.fa_assembly.RAST.CDS.1789 | -
rxn10196_c0: Teichoic acid (D-alanine substituted) export | Prenol-45n teichoic acid-alanine substituted + Peptidoglycan polymer (n-1 subunits) <-> H+ + Undecaprenylphosphate + glycerol teichoic acid (n=45), linked, D-ala substituted | cytosol | 3.6.3.40 | bin6_SPAdes_re-assembly_contigs.fa_assembly.RAST.CDS.1789_mRNA and bin6_SPAdes_re-assembly_contigs.fa_assembly.RAST.CDS.1789 | -
rxn10199_c0: Peptidoglycan subunit synthesis | Undecaprenyl-diphospho-N-acetylmuramoyl--N-acetylglucosamine-L-ala-D-glu-meso-2-6-diaminopimeloyl-D-ala-D-ala + Peptidoglycan polymer (n-1 subunits) <-> Bactoprenyl diphosphate + Peptidoglycan polymer (n subunits) | cytosol | - | bin6_SPAdes_re-assembly_contigs.fa_assembly.RAST.CDS.123 | -
rxn12846_c0: Gly-Phe aminopeptidase | H2O + Gly-Phe <-> Glycine + L-Phenylalanine | cytosol | 3.4.11.2 | (bin6_SPAdes_re-assembly_contigs.fa_assembly.RAST.CDS.453 and bin6_SPAdes_re-assembly_contigs.fa_assembly.RAST.CDS.453_mRNA) or (bin6_SPAdes_re-assembly_contigs.fa_assembly.RAST.CDS.1940 and bin6_SPAdes_re-assembly_contigs.fa_assembly.RAST.CDS.1940_mRNA) | -
rxn12641_c0: aminopeptidase | H2O + L-alanylglycine <-> Glycine + L-Alanine | cytosol | 3.4.13.18 | (bin6_SPAdes_re-assembly_contigs.fa_assembly.RAST.CDS.453 and bin6_SPAdes_re-assembly_contigs.fa_assembly.RAST.CDS.453_mRNA) or (bin6_SPAdes_re-assembly_contigs.fa_assembly.RAST.CDS.1940 and bin6_SPAdes_re-assembly_contigs.fa_assembly.RAST.CDS.1940_mRNA) | -
rxn12847_c0: Gly-Try aminopeptidase | H2O + Gly-Tyr <-> Glycine + L-Tyrosine | cytosol | 3.4.11.2 | (bin6_SPAdes_re-assembly_contigs.fa_assembly.RAST.CDS.453 and bin6_SPAdes_re-assembly_contigs.fa_assembly.RAST.CDS.453_mRNA) or (bin6_SPAdes_re-assembly_contigs.fa_assembly.RAST.CDS.1940 and bin6_SPAdes_re-assembly_contigs.fa_assembly.RAST.CDS.1940_mRNA) | -
rxn12646_c0: aminopeptidase | H2O + Gly-Gln <-> Glycine + L-Glutamine | cytosol | 3.4.13.18 | (bin6_SPAdes_re-assembly_contigs.fa_assembly.RAST.CDS.453 and bin6_SPAdes_re-assembly_contigs.fa_assembly.RAST.CDS.453_mRNA) or (bin6_SPAdes_re-assembly_contigs.fa_assembly.RAST.CDS.1940 and bin6_SPAdes_re-assembly_contigs.fa_assembly.RAST.CDS.1940_mRNA) | -
rxn12844_c0: Gly-Cys aminopeptidase | H2O + Gly-Cys <-> Glycine + L-Cysteine | cytosol | 3.4.11.2 | (bin6_SPAdes_re-assembly_contigs.fa_assembly.RAST.CDS.453 and bin6_SPAdes_re-assembly_contigs.fa_assembly.RAST.CDS.453_mRNA) or (bin6_SPAdes_re-assembly_contigs.fa_assembly.RAST.CDS.1940 and bin6_SPAdes_re-assembly_contigs.fa_assembly.RAST.CDS.1940_mRNA) | -
rxn05296_c0: Protein synthesis (B. subtilis) | 0.388589 L-Glutamate + 27.685 H2O + 35.595 ATP + 0.904338 Glycine + 0.759012 L-Alanine + 0.506271 L-Lysine + 0.356206 L-Aspartate + 0.437557 L-Arginine + 0.388589 L-Glutamine + 0.318295 L-Serine + 0.226677 L-Methionine + 0.0837204 L-Tryptophan + 0.274066 L-Phenylalanine + 0.21404 L-Tyrosine + 0.135058 L-Cysteine + 0.665814 L-Leucine + 0.140587 L-Histidine + 0.326983 L-Proline + 0.356206 L-Asparagine + 0.624744 L-Valine + 0.374372 L-Threonine + 0.428869 L-Isoleucine -> Protein + 35.595 ADP + 35.595 Phosphate + 35.595 H+ | cytosol | - | bin6_SPAdes_re-assembly_contigs.fa_assembly.RAST.CDS.433 and bin6_SPAdes_re-assembly_contigs.fa_assembly.RAST.CDS.988 and bin6_SPAdes_re-assembly_contigs.fa_assembly.RAST.CDS.2590_mRNA and bin6_SPAdes_re-assembly_contigs.fa_assembly.RAST.CDS.914 and bin6_SPAdes_re-assembly_contigs.fa_assembly.RAST.CDS.989 and bin6_SPAdes_re-assembly_contigs.fa_assembly.RAST.CDS.433_mRNA and bin6_SPAdes_re-assembly_contigs.fa_assembly.RAST.CDS.442 and bin6_SPAdes_re-assembly_contigs.fa_assembly.RAST.CDS.953_mRNA and bin6_SPAdes_re-assembly_contigs.fa_assembly.RAST.CDS.2196_mRNA and bin6_SPAdes_re-assembly_contigs.fa_assembly.RAST.CDS.478 and bin6_SPAdes_re-assembly_contigs.fa_assembly.RAST.CDS.143_mRNA and bin6_SPAdes_re-assembly_contigs.fa_assembly.RAST.CDS.431_mRNA and bin6_SPAdes_re-assembly_contigs.fa_assembly.RAST.CDS.446 and bin6_SPAdes_re-assembly_contigs.fa_assembly.RAST.CDS.444 and bin6_SPAdes_re-assembly_contigs.fa_assembly.RAST.CDS.808 and bin6_SPAdes_re-assembly_contigs.fa_assembly.RAST.CDS.717 and bin6_SPAdes_re-assembly_contigs.fa_assembly.RAST.CDS.1263_mRNA and bin6_SPAdes_re-assembly_contigs.fa_assembly.RAST.CDS.2025_mRNA and bin6_SPAdes_re-assembly_contigs.fa_assembly.RAST.CDS.1288 and bin6_SPAdes_re-assembly_contigs.fa_assembly.RAST.CDS.449 and bin6_SPAdes_re-assembly_contigs.fa_assembly.RAST.CDS.1289 and bin6_SPAdes_re-assembly_contigs.fa_assembly.RAST.CDS.916 and bin6_SPAdes_re-assembly_contigs.fa_assembly.RAST.CDS.432 and bin6_SPAdes_re-assembly_contigs.fa_assembly.RAST.CDS.1591 and bin6_SPAdes_re-assembly_contigs.fa_assembly.RAST.CDS.440_mRNA and bin6_SPAdes_re-assembly_contigs.fa_assembly.RAST.CDS.381 and bin6_SPAdes_re-assembly_contigs.fa_assembly.RAST.CDS.442_mRNA and bin6_SPAdes_re-assembly_contigs.fa_assembly.RAST.CDS.717_mRNA and bin6_SPAdes_re-assembly_contigs.fa_assembly.RAST.CDS.527_mRNA and bin6_SPAdes_re-assembly_contigs.fa_assembly.RAST.CDS.327_mRNA and bin6_SPAdes_re-assembly_contigs.fa_assembly.RAST.CDS.78 and bin6_SPAdes_re-assembly_contigs.fa_assembly.RAST.CDS.437_mRNA and bin6_SPAdes_re-assembly_contigs.fa_assembly.RAST.CDS.438_mRNA and bin6_SPAdes_re-assembly_contigs.fa_assembly.RAST.CDS.536 and bin6_SPAdes_re-assembly_contigs.fa_assembly.RAST.CDS.2342 and bin6_SPAdes_re-assembly_contigs.fa_assembly.RAST.CDS.443_mRNA and bin6_SPAdes_re-assembly_contigs.fa_assembly.RAST.CDS.456_mRNA and bin6_SPAdes_re-assembly_contigs.fa_assembly.RAST.CDS.327 and bin6_SPAdes_re-assembly_contigs.fa_assembly.RAST.CDS.2197_mRNA and bin6_SPAdes_re-assembly_contigs.fa_assembly.RAST.CDS.987 and bin6_SPAdes_re-assembly_contigs.fa_assembly.RAST.CDS.746 and bin6_SPAdes_re-assembly_contigs.fa_assembly.RAST.CDS.457 and bin6_SPAdes_re-assembly_contigs.fa_assembly.RAST.CDS.2196 and bin6_SPAdes_re-assembly_contigs.fa_assembly.RAST.CDS.456 and bin6_SPAdes_re-assembly_contigs.fa_assembly.RAST.CDS.2197 and bin6_SPAdes_re-assembly_contigs.fa_assembly.RAST.CDS.440 and bin6_SPAdes_re-assembly_contigs.fa_assembly.RAST.CDS.445 and bin6_SPAdes_re-assembly_contigs.fa_assembly.RAST.CDS.2025 and bin6_SPAdes_re-assembly_contigs.fa_assembly.RAST.CDS.2185_mRNA and bin6_SPAdes_re-assembly_contigs.fa_assembly.RAST.CDS.875 and bin6_SPAdes_re-assembly_contigs.fa_assembly.RAST.CDS.450 and bin6_SPAdes_re-assembly_contigs.fa_assembly.RAST.CDS.447_mRNA and bin6_SPAdes_re-assembly_contigs.fa_assembly.RAST.CDS.434 and bin6_SPAdes_re-assembly_contigs.fa_assembly.RAST.CDS.1742_mRNA and bin6_SPAdes_re-assembly_contigs.fa_assembly.RAST.CDS.489_mRNA and bin6_SPAdes_re-assembly_contigs.fa_assembly.RAST.CDS.1742 and bin6_SPAdes_re-assembly_contigs.fa_assembly.RAST.CDS.237 and bin6_SPAdes_re-assembly_contigs.fa_assembly.RAST.CDS.444_mRNA and bin6_SPAdes_re-assembly_contigs.fa_assembly.RAST.CDS.744_mRNA and bin6_SPAdes_re-assembly_contigs.fa_assembly.RAST.CDS.743 and bin6_SPAdes_re-assembly_contigs.fa_assembly.RAST.CDS.746_mRNA and bin6_SPAdes_re-assembly_contigs.fa_assembly.RAST.CDS.2595_mRNA and bin6_SPAdes_re-assembly_contigs.fa_assembly.RAST.CDS.1434 and bin6_SPAdes_re-assembly_contigs.fa_assembly.RAST.CDS.438 and bin6_SPAdes_re-assembly_contigs.fa_assembly.RAST.CDS.457_mRNA and bin6_SPAdes_re-assembly_contigs.fa_assembly.RAST.CDS.744 and bin6_SPAdes_re-assembly_contigs.fa_assembly.RAST.CDS.455 and bin6_SPAdes_re-assembly_contigs.fa_assembly.RAST.CDS.447 and bin6_SPAdes_re-assembly_contigs.fa_assembly.RAST.CDS.2185 and bin6_SPAdes_re-assembly_contigs.fa_assembly.RAST.CDS.527 and bin6_SPAdes_re-assembly_contigs.fa_assembly.RAST.CDS.915 and bin6_SPAdes_re-assembly_contigs.fa_assembly.RAST.CDS.2490 and bin6_SPAdes_re-assembly_contigs.fa_assembly.RAST.CDS.450_mRNA and bin6_SPAdes_re-assembly_contigs.fa_assembly.RAST.CDS.954_mRNA and bin6_SPAdes_re-assembly_contigs.fa_assembly.RAST.CDS.672_mRNA and bin6_SPAdes_re-assembly_contigs.fa_assembly.RAST.CDS.954 and bin6_SPAdes_re-assembly_contigs.fa_assembly.RAST.CDS.740 and bin6_SPAdes_re-assembly_contigs.fa_assembly.RAST.CDS.672 and bin6_SPAdes_re-assembly_contigs.fa_assembly.RAST.CDS.431 and bin6_SPAdes_re-assembly_contigs.fa_assembly.RAST.CDS.1289_mRNA and bin6_SPAdes_re-assembly_contigs.fa_assembly.RAST.CDS.441_mRNA and bin6_SPAdes_re-assembly_contigs.fa_assembly.RAST.CDS.2024 and bin6_SPAdes_re-assembly_contigs.fa_assembly.RAST.CDS.743_mRNA and bin6_SPAdes_re-assembly_contigs.fa_assembly.RAST.CDS.446_mRNA and bin6_SPAdes_re-assembly_contigs.fa_assembly.RAST.CDS.443 and bin6_SPAdes_re-assembly_contigs.fa_assembly.RAST.CDS.458 and bin6_SPAdes_re-assembly_contigs.fa_assembly.RAST.CDS.437 and bin6_SPAdes_re-assembly_contigs.fa_assembly.RAST.CDS.439 and bin6_SPAdes_re-assembly_contigs.fa_assembly.RAST.CDS.430 and bin6_SPAdes_re-assembly_contigs.fa_assembly.RAST.CDS.2595 and bin6_SPAdes_re-assembly_contigs.fa_assembly.RAST.CDS.2123_mRNA and bin6_SPAdes_re-assembly_contigs.fa_assembly.RAST.CDS.430_mRNA and bin6_SPAdes_re-assembly_contigs.fa_assembly.RAST.CDS.435 and bin6_SPAdes_re-assembly_contigs.fa_assembly.RAST.CDS.875_mRNA and bin6_SPAdes_re-assembly_contigs.fa_assembly.RAST.CDS.381_mRNA and bin6_SPAdes_re-assembly_contigs.fa_assembly.RAST.CDS.2342_mRNA and bin6_SPAdes_re-assembly_contigs.fa_assembly.RAST.CDS.460 and bin6_SPAdes_re-assembly_contigs.fa_assembly.RAST.CDS.449_mRNA and bin6_SPAdes_re-assembly_contigs.fa_assembly.RAST.CDS.448 and bin6_SPAdes_re-assembly_contigs.fa_assembly.RAST.CDS.2557 and bin6_SPAdes_re-assembly_contigs.fa_assembly.RAST.CDS.2024_mRNA and bin6_SPAdes_re-assembly_contigs.fa_assembly.RAST.CDS.1590 and bin6_SPAdes_re-assembly_contigs.fa_assembly.RAST.CDS.432_mRNA and bin6_SPAdes_re-assembly_contigs.fa_assembly.RAST.CDS.489 and bin6_SPAdes_re-assembly_contigs.fa_assembly.RAST.CDS.1263 and bin6_SPAdes_re-assembly_contigs.fa_assembly.RAST.CDS.536_mRNA and bin6_SPAdes_re-assembly_contigs.fa_assembly.RAST.CDS.434_mRNA and bin6_SPAdes_re-assembly_contigs.fa_assembly.RAST.CDS.953 and bin6_SPAdes_re-assembly_contigs.fa_assembly.RAST.CDS.237_mRNA and bin6_SPAdes_re-assembly_contigs.fa_assembly.RAST.CDS.808_mRNA and bin6_SPAdes_re-assembly_contigs.fa_assembly.RAST.CDS.441 and bin6_SPAdes_re-assembly_contigs.fa_assembly.RAST.CDS.1590_mRNA and bin6_SPAdes_re-assembly_contigs.fa_assembly.RAST.CDS.2123 and bin6_SPAdes_re-assembly_contigs.fa_assembly.RAST.CDS.78_mRNA and bin6_SPAdes_re-assembly_contigs.fa_assembly.RAST.CDS.478_mRNA and bin6_SPAdes_re-assembly_contigs.fa_assembly.RAST.CDS.448_mRNA and bin6_SPAdes_re-assembly_contigs.fa_assembly.RAST.CDS.460_mRNA and bin6_SPAdes_re-assembly_contigs.fa_assembly.RAST.CDS.2590 and bin6_SPAdes_re-assembly_contigs.fa_assembly.RAST.CDS.143 and bin6_SPAdes_re-assembly_contigs.fa_assembly.RAST.CDS.1288_mRNA and bin6_SPAdes_re-assembly_contigs.fa_assembly.RAST.CDS.1591_mRNA and bin6_SPAdes_re-assembly_contigs.fa_assembly.RAST.CDS.439_mRNA and bin6_SPAdes_re-assembly_contigs.fa_assembly.RAST.CDS.2557_mRNA and bin6_SPAdes_re-assembly_contigs.fa_assembly.RAST.CDS.435_mRNA and bin6_SPAdes_re-assembly_contigs.fa_assembly.RAST.CDS.480 | -
rxn12845_c0: Gly-Leu aminopeptidase | H2O + Gly-Leu <-> Glycine + L-Leucine | cytosol | 3.4.11.2 | (bin6_SPAdes_re-assembly_contigs.fa_assembly.RAST.CDS.453 and bin6_SPAdes_re-assembly_contigs.fa_assembly.RAST.CDS.453_mRNA) or (bin6_SPAdes_re-assembly_contigs.fa_assembly.RAST.CDS.1940 and bin6_SPAdes_re-assembly_contigs.fa_assembly.RAST.CDS.1940_mRNA) | -
rxn12635_c0: aminopeptidase | H2O + Gly-Met <-> Glycine + L-Methionine | cytosol | 3.4.13.18 | (bin6_SPAdes_re-assembly_contigs.fa_assembly.RAST.CDS.453 and bin6_SPAdes_re-assembly_contigs.fa_assembly.RAST.CDS.453_mRNA) or (bin6_SPAdes_re-assembly_contigs.fa_assembly.RAST.CDS.1940 and bin6_SPAdes_re-assembly_contigs.fa_assembly.RAST.CDS.1940_mRNA) | -
rxn12645_c0: methionyl aminopeptidase | H2O + gly-asn-L <-> Glycine + L-Asparagine | cytosol | - | (bin6_SPAdes_re-assembly_contigs.fa_assembly.RAST.CDS.453 and bin6_SPAdes_re-assembly_contigs.fa_assembly.RAST.CDS.453_mRNA) or (bin6_SPAdes_re-assembly_contigs.fa_assembly.RAST.CDS.1940 and bin6_SPAdes_re-assembly_contigs.fa_assembly.RAST.CDS.1940_mRNA) | -
rxn12636_c0: methionyl aminopeptidase | H2O + H+ + met-L-ala-L <-> L-Alanine + L-Methionine | cytosol | - | (bin6_SPAdes_re-assembly_contigs.fa_assembly.RAST.CDS.453 and bin6_SPAdes_re-assembly_contigs.fa_assembly.RAST.CDS.453_mRNA) or (bin6_SPAdes_re-assembly_contigs.fa_assembly.RAST.CDS.1940 and bin6_SPAdes_re-assembly_contigs.fa_assembly.RAST.CDS.1940_mRNA) | -
rxn12644_c0: methionyl aminopeptidase | H2O + ala-L-Thr-L <-> L-Alanine + L-Threonine | cytosol | - | (bin6_SPAdes_re-assembly_contigs.fa_assembly.RAST.CDS.453 and bin6_SPAdes_re-assembly_contigs.fa_assembly.RAST.CDS.453_mRNA) or (bin6_SPAdes_re-assembly_contigs.fa_assembly.RAST.CDS.1940 and bin6_SPAdes_re-assembly_contigs.fa_assembly.RAST.CDS.1940_mRNA) | -
rxn12639_c0: aminopeptidase | H2O + Ala-Gln <-> L-Alanine + L-Glutamine | cytosol | 3.4.13.18 | bin6_SPAdes_re-assembly_contigs.fa_assembly.RAST.CDS.1940 and bin6_SPAdes_re-assembly_contigs.fa_assembly.RAST.CDS.1940_mRNA | -
rxn12640_c0: methionyl aminopeptidase | H2O + ala-L-glu-L <-> L-Glutamate + L-Alanine | cytosol | - | (bin6_SPAdes_re-assembly_contigs.fa_assembly.RAST.CDS.453 and bin6_SPAdes_re-assembly_contigs.fa_assembly.RAST.CDS.453_mRNA) or (bin6_SPAdes_re-assembly_contigs.fa_assembly.RAST.CDS.1940 and bin6_SPAdes_re-assembly_contigs.fa_assembly.RAST.CDS.1940_mRNA) | -
rxn01210_c0: 10-Formyltetrahydrofolate:L-glutamate ligase (ADP-forming) | ATP + L-Glutamate + 10-Formyltetrahydrofolate -> ADP + Phosphate + H+ + 10-Formyl-THF-L-glutamate | cytosol | 6.3.2.12, 6.3.2.17 | bin6_SPAdes_re-assembly_contigs.fa_assembly.RAST.CDS.1555 | -
rxn02792_c0: gamma-glutamyltranspeptidase family protein | L-Glutamate + H+ + L-3-Cyanoalanine -> H2O + CO2 + gamma-Glutamyl-3-aminopropiononitrile | cytosol | 2.3.2.2 | bin6_SPAdes_re-assembly_contigs.fa_assembly.RAST.CDS.1749 | -
rxn12633_c0: aminopeptidase | H2O + ala-L-asp-L <-> L-Alanine + L-Aspartate | cytosol | 3.4.13.18 | (bin6_SPAdes_re-assembly_contigs.fa_assembly.RAST.CDS.453 and bin6_SPAdes_re-assembly_contigs.fa_assembly.RAST.CDS.453_mRNA) or (bin6_SPAdes_re-assembly_contigs.fa_assembly.RAST.CDS.1940 and bin6_SPAdes_re-assembly_contigs.fa_assembly.RAST.CDS.1940_mRNA) | -
rxn12642_c0: aminopeptidase | H2O + Ala-His <-> L-Alanine + L-Histidine | cytosol | 3.4.13.18 | (bin6_SPAdes_re-assembly_contigs.fa_assembly.RAST.CDS.453 and bin6_SPAdes_re-assembly_contigs.fa_assembly.RAST.CDS.453_mRNA) or (bin6_SPAdes_re-assembly_contigs.fa_assembly.RAST.CDS.1940 and bin6_SPAdes_re-assembly_contigs.fa_assembly.RAST.CDS.1940_mRNA) | -
rxn05386_c0: 5-methyl-3-hydroxy-hexanoyl-ACP hydro-lyase | 5-methyl-3-hydroxy-hexanoyl-ACP <-> H2O + 5-methyl-trans-hex-2-enoyl-ACP | cytosol | 4.2.1.0 | bin6_SPAdes_re-assembly_contigs.fa_assembly.RAST.CDS.1656 and bin6_SPAdes_re-assembly_contigs.fa_assembly.RAST.CDS.1656_mRNA | -
rxn05390_c0: 7-methyl-3-hydroxy-octanoyl-ACP hydro-lyase | 7-methyl-3-hydroxy-octanoyl-ACP <-> H2O + 7-methyl-trans-oct-2-enoyl-ACP | cytosol | 4.2.1.0 | bin6_SPAdes_re-assembly_contigs.fa_assembly.RAST.CDS.1656 and bin6_SPAdes_re-assembly_contigs.fa_assembly.RAST.CDS.1656_mRNA | -
rxn00460_c0: UTP:pyruvate 2-O-phosphotransferase | Pyruvate + UTP -> UDP + Phosphoenolpyruvate + H+ | cytosol | 2.7.1.40 | bin6_SPAdes_re-assembly_contigs.fa_assembly.RAST.CDS.1258_mRNA and bin6_SPAdes_re-assembly_contigs.fa_assembly.RAST.CDS.1258 | -
rxn10060_c0: NAD kinase (dTTP) | NAD + TTP -> NADP + H+ + dTDP | cytosol | 2.7.1.23 | bin6_SPAdes_re-assembly_contigs.fa_assembly.RAST.CDS.168 and bin6_SPAdes_re-assembly_contigs.fa_assembly.RAST.CDS.168_mRNA | -
rxn10307_c0: palmitoyl-lipoteichoic acid synthesis (n=24), linked, N-acetylglucosamine substituted | 24 UDP-N-acetylglucosamine + Palmitoyllipoteichoic acid (n=24), linked, unsubstituted <-> 24 UDP + Palmitoyllipoteichoic acid (n=24), linked, N-acetyl-D-glucosamine | cytosol | 2.7.8.- | bin6_SPAdes_re-assembly_contigs.fa_assembly.RAST.CDS.772 and bin6_SPAdes_re-assembly_contigs.fa_assembly.RAST.CDS.772_mRNA | -
rxn12638_c0: methionyl aminopeptidase | H2O + gly-pro-L -> Glycine + L-Proline | cytosol | - | (bin6_SPAdes_re-assembly_contigs.fa_assembly.RAST.CDS.453 and bin6_SPAdes_re-assembly_contigs.fa_assembly.RAST.CDS.453_mRNA) or (bin6_SPAdes_re-assembly_contigs.fa_assembly.RAST.CDS.1940 and bin6_SPAdes_re-assembly_contigs.fa_assembly.RAST.CDS.1940_mRNA) | -
rxn02268_c0: (S)-2-methylbutanoyl-CoA:oxygen 2,3-oxidoreductase | O2 + 2 2-Methylbutyryl-CoA -> 2 H2O + 2 Tiglyl-CoA | cytosol | 1.3.99.2 | bin6_SPAdes_re-assembly_contigs.fa_assembly.RAST.CDS.2591_mRNA and bin6_SPAdes_re-assembly_contigs.fa_assembly.RAST.CDS.2591 | -
rxn05248_c0: FACOAL150(anteiso) | ATP + CoA + fa4 -> PPi + AMP + fa4coa | cytosol | 6.2.1.3 | bin6_SPAdes_re-assembly_contigs.fa_assembly.RAST.CDS.811_mRNA and bin6_SPAdes_re-assembly_contigs.fa_assembly.RAST.CDS.1731_mRNA and bin6_SPAdes_re-assembly_contigs.fa_assembly.RAST.CDS.1650 and bin6_SPAdes_re-assembly_contigs.fa_assembly.RAST.CDS.1650_mRNA and bin6_SPAdes_re-assembly_contigs.fa_assembly.RAST.CDS.1731 and bin6_SPAdes_re-assembly_contigs.fa_assembly.RAST.CDS.811 | -
rxn10218_c0: anteisopentadecanoyl-1-acylglycerol-3-phosphate O-acyltransferase | fa4coa + 1-anteisopentadecanoyl-sn-glycerol 3-phosphate -> CoA + H+ + 1,2-dianteisopentadecanoyl-sn-glycerol 3-phosphate | cytosol | 2.3.1.51 | bin6_SPAdes_re-assembly_contigs.fa_assembly.RAST.CDS.1979 | -
rxn10224_c0: anteisopentadecanoyl-phosphatidate cytidylyltransferase | CTP + 1,2-dianteisopentadecanoyl-sn-glycerol 3-phosphate -> PPi + H+ + CDP-1,2-dianteisopentadecanoylglycerol | cytosol | 2.7.7.41 | bin6_SPAdes_re-assembly_contigs.fa_assembly.RAST.CDS.2431 and bin6_SPAdes_re-assembly_contigs.fa_assembly.RAST.CDS.2431_mRNA | -
rxn10263_c0: anteisopentadecanoyl-CDPdiacylglycerol:sn-glycerol-3-phosphate 3-phosphatidyltransferase | Glycerol-3-phosphate + CDP-1,2-dianteisopentadecanoylglycerol <-> CMP + Dianteisopentadecanoylphosphatidylglycerophosphate | cytosol | 2.7.8.5 | bin6_SPAdes_re-assembly_contigs.fa_assembly.RAST.CDS.1015 and bin6_SPAdes_re-assembly_contigs.fa_assembly.RAST.CDS.1015_mRNA | -
rxn10314_c0: anteisopentadecanoyl-lipoteichoic acid synthesis (n=24), linked, N-acetylglucosamine substituted | 24 UDP-N-acetylglucosamine + Anteisopentadecanoyllipoteichoic acid (n=24), linked, unsubstituted <-> 24 UDP + Anteisopentadecanoyllipoteichoic acid (n=24), linked, N-acetyl-D-glucosamine | cytosol | 2.7.8.- | bin6_SPAdes_re-assembly_contigs.fa_assembly.RAST.CDS.772 and bin6_SPAdes_re-assembly_contigs.fa_assembly.RAST.CDS.772_mRNA | -
rxn10213_c0: stearoyl-1-acylglycerol-3-phosphate O-acyltransferase | H+ + strcoa + 1-octadecanoyl-sn-glycerol 3-phosphate -> CoA + 1,2-dioctadecanoyl-sn-glycerol 3-phosphate | cytosol | 2.3.1.51 | bin6_SPAdes_re-assembly_contigs.fa_assembly.RAST.CDS.1979 | -
rxn06673_c0: Acetyl-CoA:carbon-dioxide ligase (ADP-forming) | Acetyl-CoA + Carboxybiotin-carboxyl-carrier protein -> Malonyl-CoA + Holo-[carboxylase] | cytosol | 6.4.1.2 | bin6_SPAdes_re-assembly_contigs.fa_assembly.RAST.CDS.1556 and bin6_SPAdes_re-assembly_contigs.fa_assembly.RAST.CDS.1556_mRNA and bin6_SPAdes_re-assembly_contigs.fa_assembly.RAST.CDS.1913 and bin6_SPAdes_re-assembly_contigs.fa_assembly.RAST.CDS.1913_mRNA | -